Ubiquinone and other terpenoid-quinone biosynthesis in Clostridiales bacterium UBA4224
Subsystem of 1950876.0 (lanl/friendlyNets), a genome-scale metabolic model of Clostridiales bacterium UBA4224. It holds 10 reactions and 3 genes.
The model file names no subsystems; reactions are grouped by the subsystem or pathway that their identifiers have in BiGG, VMH, KEGG or MetaCyc, so a group may be only a fragment of its pathway.

1. L-Tyrosine:2-oxoglutarate aminotransferase, EC 2.6.1.1, 2.6.1.5, 2.6.1.57
   2-Oxoglutarate + L-Tyrosine ⇌ p-hydroxyphenylpyruvate + L-Glutamate  (cytosol)
   Genes: MCX7951866.1 or MCX7951776.1 or MCX7951822.1

2. all-trans-octaprenyl-diphosphate:4-hydroxybenzoate 3-octaprenyltransferase, EC 2.5.1.-, 2.5.1.39
   4-Hydroxybenzoate + Farnesylfarnesylgeraniol → 3-Octaprenyl-4-hydroxybenzoate + PPi + H+  (cytosol)

3. Chorismate hydroxymutase, EC 5.4.4.2, 5.4.99.6
   Chorismate → Isochorismate  (cytosol)

4. 2-succinyl-5-enolpyruvyl-6-hydroxy-3-cyclohexene-1-carboxylate synthase, EC 2.2.1.9
   Isochorismate + 2-Oxoglutarate + H+ → CO2 + 2-Succinyl-5-enolpyruvyl-6-hydroxy-3-cyclohexene-1-carboxylate  (cytosol)

5. 2-succinyl-6-hydroxy-2,4-cyclohexadiene-1-carboxylate synthase, EC 4.2.99.20
   2-Succinyl-5-enolpyruvyl-6-hydroxy-3-cyclohexene-1-carboxylate → SHCHC + Pyruvate  (cytosol)

6. (1R,6R)-6-hydroxy-2-succinylcyclohexa-2,4-diene-1-carboxylate hydrolyase (2-succinylbenzoate-forming), EC 4.2.1.113
   SHCHC → H2O + Succinylbenzoate  (cytosol)

7. O-Succinylbenzoate:CoA ligase (AMP-forming), EC 6.2.1.26
   Succinylbenzoate + ATP + CoA → PPi + AMP + H+ + Succinylbenzoyl-CoA  (cytosol)

8. rxn03396, EC 1.14.13.-
   2-Octaprenyl-6-methoxyphenol + NADPH + O2 → H2O + NADP + H+ + 2-Octaprenyl-6-methoxy-1,4-benzoquinone  (cytosol)

9. rxn03397_c0, EC 2.1.1.201
   2-Octaprenyl-6-methoxy-1,4-benzoquinone + S-Adenosyl-L-methionine → 2-Octaprenyl-3-methyl-6-methoxy-1,4-benzoquinone + S-Adenosyl-homocysteine + H+  (cytosol)

10. 2-Octaprenyl-3-methyl-6-methoxy-1,4-benzoquinone ,NADPH2:oxygen oxidoreductase, EC 1.14.13.-
   NADPH + O2 + H+ + 2-Octaprenyl-3-methyl-6-methoxy-1,4-benzoquinone → 2-Octaprenyl-3-methyl-5-hydroxy-6-methoxy-1,4-benzoquinone + H2O + NADP  (cytosol)